A KEGG organism pathway
Organism: Diaphorobacter sp. JS3050 (Prokaryotes > Bacteria > Betaproteobacteria > Diaphorobacter)
Genes are placed on KEGG's reference pathway by orthology. The organism may not use every step.
Only part of this genome's gene assignments is listed here.

## Interactions and regulation (reference wiring, genes placed by orthology)
HND92_01640 [acrA] group (HND92_01640 [acrA], HND92_01660 [acrA], HND92_12690 [acrA], HND92_18280 [acrA]) binds HND92_01635 [acrB] group (HND92_01635 [acrB], HND92_01665 [acrB], HND92_12695 [acrB], HND92_18285 [acrB]).
lpxA activates KDO2-lipid A.

## Genes
lpxA (HND92_07240): UDP-N-acetylglucosamine acyltransferase [K00677; EC 2.3.1.129]
HND92_05810: AMIN domain-containing protein [K01448; EC 3.5.1.28]
HND92_01640: efflux RND transporter periplasmic adaptor subunit [K03585]
HND92_01660: efflux RND transporter periplasmic adaptor subunit [K03585]
HND92_12690: efflux RND transporter periplasmic adaptor subunit [K03585]
HND92_18280: efflux RND transporter periplasmic adaptor subunit [K03585]
HND92_11980: peptidyl-prolyl cis-trans isomerase [K03767; EC 5.2.1.8]
HND92_01635: efflux RND transporter permease subunit [K18138]
HND92_01665: efflux RND transporter permease subunit [K18138]
HND92_12695: efflux RND transporter permease subunit [K18138]
HND92_18285: efflux RND transporter permease subunit [K18138]

Name of this pathway: Cationic antimicrobial peptide (CAMP) resistance - Diaphorobacter sp. JS3050
KEGG pathway dij01503
Class: Human Diseases > Drug resistance: antimicrobial
